One subsystem of Lactobacillus plantarum strain RI-266 (Tjmoutinho/Lactobacillus), a genome-scale metabolic model of Lactiplantibacillus plantarum: 4 reactions and 3 genes.
The model file names no subsystems; reactions are grouped by the subsystem or pathway that their identifiers have in BiGG, VMH, KEGG or MetaCyc, so a group may be only a fragment of its pathway.

reaction | equation | compartment | EC | gene rule | PMID
rxn04779 | H2O + H+ + Cyromazine <-> NH3 + N-Cyclopropylammeline | cytosol | 3.5.4.- | 1590_._371_._peg_._483 | -
rxn04780 | H2O + H+ + N-Cyclopropylammeline <-> NH3 + N-Cyclopropylammelide | cytosol | 3.5.4.- | 1590_._371_._peg_._483 | -
rxn04781 | H2O + H+ + N-Cyclopropylammelide <-> Cyanuric acid + Cyclopropylamine | cytosol | 3.5.4.- | 1590_._371_._peg_._483 | -
biuret amidohydrolase | H2O + Biuret <-> NH3 + Allophanate | cytosol | 3.5.1.84 | 1590_._371_._peg_._1333 or 1590_._371_._peg_._465 | -

Subsystem: Atrazine degradation